AGORA2 Clostridium botulinum F str Langeland: Glyoxylate and dicarboxylate metabolism
Organism: Clostridium botulinum F str Langeland
6 reactions and 10 genes.

- DMF|N,N-Dimethylmethanamide|N,N-Dimethylformamide + Water <=> Dimethylamine + Formate in the cytosol. N,N-Dimethylformamide amidohydrolase, encoded by CLI_RS03375.
- Carbon dioxide + glycolaldehyde => proton + 3-hydroxypyruvate in the cytosol. Glycoaldehyde:CO2 ligase (EC 4.1.1.40), encoded by WP_012100002.1 or WP_012099809.1 or CLI_RS08895.
- glyoxylate + Water + Nicotinamide adenine dinucleotide => 2 proton + Nicotinamide adenine dinucleotide - reduced + oxalate(2-) in the cytosol. Glyoxylate Oxidase, encoded by WP_011987997.1 or CLI_RS05765.
- ATP + D-glycerate => D-Glycerate 2-phosphate + ADP + proton in the cytosol. Glycerate Kinase (EC 2.7.1.165, 2.7.1.31), encoded by CLI_RS07235.
- 2-phosphonatoglycolate(3-) + Water => glycolate + hydrogenphosphate in the cytosol. Phosphoglycolate Phosphatase (EC 3.1.3.18), encoded by CLI_RS17495 or CLI_RS14205.
- L-tartrate => Water + Oxaloacetate in the cytosol. L(+)-tartrate dehydratase (EC 4.2.1.32), encoded by CLI_RS17640.